Sulfur metabolism in Escherichia coli O157 H7 str EC4009
Subsystem of AGORA2 Escherichia coli O157 H7 str EC4009, a genome-scale metabolic model of Escherichia coli O157 H7 str EC4009, version 2.01. It holds 7 reactions and 9 genes.

- ATP + GTP + H2O + sulfate => 5-adenylyl sulfate(2-) + GDP + phosphate + Diphosphate in the cytosol. Sulfate adenyltransferase (EC 2.7.7.4), encoded by EC4009_RS0112370 and EC4009_RS0112365.
- 2-Oxoglutarate + O2 + Taurine => Aminoacetaldehyde + CO2 + H+ + Sulfite + Succinate in the cytosol. Taurine dioxygenase (EC 1.14.11.17), encoded by EC4009_RS0110325.
- 5 H+ + 3 NADPH + Sulfite => 3 H2O + Hydrogen sulfide + 3 NADP+ in the cytosol. sulfite reductase (NADPH2) (EC 1.8.1.2), encoded by 702430.3.2446_15.peg or 702430.3.2447_14.peg.
- hydrogen cyanide + thiosulfate(2-) <=> H+ + Sulfite + thiocyanate in the cytosol. Thiosulfate Sulfurtransferase (EC 2.8.1.1), encoded by EC4009_RS0108100.
- Reduced FMN + O2 + Taurine => Aminoacetaldehyde + FMN + H2O + H+ + Sulfite in the cytosol. FMN-dependent monooxygenase taurine, encoded by EC4009_RS0102150.
- H2O + Phosphoadenosine phosphosulfate + Reduced thioredoxin => AMP + 2 H+ + phosphate + Sulfite + Oxidized thioredoxin in the cytosol. AMP,sulfite:thioredoxin-disulfide oxidoreductase(adenosine-5-phosphosulfate-forming) (EC 1.8.4.10), encoded by unknown gene and EC4009_RS0112310.
- H+ + NADPH + Oxidized thioredoxin <=> NADP+ + Reduced thioredoxin in the cytosol. Thioredoxin reductase (EC 1.8.1.9), encoded by EC4009_RS0102380.